Organism: Bos taurus
Category: Metabolite Pathway / Metabolic
Propagated by homology from SMP0020770

## Description
A triglyceride (TG, triacylglycerol, TAG, or triacylglyceride) is an ester derived from glycerol and three fatty acids. Triglycerides are the main constituents of body fat in humans and other animals, as well as vegetable fat. They are also present in the blood to enable the bidirectional transference of adipose fat and blood glucose from the liver, and are a major component of human skin oils. (Wikipedia) De novo biosynthesis of triglycerides is also known as the phosphatidic acid pathway, and it is mainly associated with the liver and adipose tissue. All membrane-localized enzymes are coloured dark green in the image. First, dihydroxyacetone phosphate (or glycerone phosphate) from glycolysis is used by the cytosolic enzyme glycerol-3-phosphate dehydrogenase [NAD(+)] to synthesize sn-glycerol 3-phosphate. Second, the mitochondrial outer membrane enzyme glycerol-3-phosphate acyltransferase esterifies an acyl-group to the sn-1 position of sn-glycerol 3-phosphate to form 1-acyl-sn-glycerol 3-phosphate (lysophosphatidic acid or LPA). The next three steps are localized to the endoplasmic reticulum membrane. The enzyme 1-acyl-sn-glycerol-3-phosphate acyltransferase converts LPA into phosphatidic acid (1,2-diacyl-sn-glycerol 3-phosphate) by esterifying an acyl-group to the sn-2 position of the glycerol backbone. Next, magnesium-dependent phosphatidate phosphatase catalyzes the conversion of phosphatidic acid into diacylglycerol. Last, the enzyme diacylglycerol O-acyltransferase synthesizes triacylglycerol from diacylglycerol and a fatty acyl-CoA.

## Reactions among these elements
1. Dihydroxyacetone phosphate + NADH => Glycerol 3-phosphate + NAD; enzyme: Glycerol-3-phosphate dehydrogenase [NAD(+)], cytoplasmic (GPD1)
2. Myristoleoyl-CoA + Glycerol 3-phosphate => Coenzyme A + LysoPA(14:1(9Z)/0:0); enzyme: Glycerol-3-phosphate acyltransferase (GNPAT)
3. LysoPA(14:1(9Z)/0:0) + Tetracosanoyl-CoA   => Coenzyme A + PA(14:1(9Z)/24:0); enzyme: 1-Acyl-sn-glycerol-3-phosphate acyltransferase (AGPAT1)
4. PA(14:1(9Z)/24:0) + Water => DG(14:1(9Z)/24:0/0:0) + Phosphate; enzyme: Phosphatidate phosphatase
5. DG(14:1(9Z)/24:0/0:0) + Docosadienoyl-CoA => TG(14:1(9Z)/24:0/22:2(13Z,16Z)) + Coenzyme A; enzyme: Diacylglycerol O-acyltransferase

## Proteins
Glycerol-3-phosphate dehydrogenase [NAD(+)], cytoplasmic (GPD1, Q5EA88)

## Metabolites
Coenzyme A; DG(14:1(9Z)/24:0/0:0); Dihydroxyacetone phosphate; Docosadienoyl-CoA; Glycerol 3-phosphate; Hydrogen Ion; LysoPA(14:1(9Z)/0:0); Myristoleoyl-CoA; NAD; NADH; PA(14:1(9Z)/24:0); Phosphate; Tetracosanoyl-CoA  ; TG(14:1(9Z)/24:0/22:2(13Z,16Z)); Water

## References
PMID 16305752, PMID 16276094, PMID 11860120, PMID 19393038, PMID 11827942, PMID 12077321

Pathway: De Novo Triacylglycerol Biosynthesis TG(14:1(9Z)/24:0/22:2(13Z,16Z)) (SMP0154219, PW155888)